Pathway: Bacterial secretion system - Alteromonas macleodii Black Sea 11
KEGG pathway amk03070
Organism: Alteromonas macleodii Black Sea 11 (Prokaryotes > Bacteria > other Gammaproteobacteria > Alteromonas)
Derived from the reference map by orthology, which does not show that the pathway is active here.
Class: Environmental Information Processing > Membrane transport

Genes:
  AMBLS11_02825: outer membrane channel protein [K12340]
  AMBLS11_18230: general secretion pathway protein D [K02453]
  AMBLS11_18225: general secretion pathway protein C [K02452]
  AMBLS11_18240: general secretion pathway protein F [K02455]
  AMBLS11_18245: general secretion pathway protein G [K02456]
  AMBLS11_18250: putative general secretion pathway protein H [K02457]
  AMBLS11_18255: general secretion pathway protein I [K02458]
  AMBLS11_18260: general secretion pathway protein J [K02459]
  AMBLS11_18265: putative general secretion pathway protein [K02460]
  AMBLS11_18270: general secretion pathway protein L [K02461]
  AMBLS11_18275: general secretion pathway protein M [K02462]
  AMBLS11_18235: type II secretory pathway, ATPase PulE-like protein [K02454; EC 7.4.2.8]
  secD (AMBLS11_12970): preprotein translocase subunit SecD [K03072]
  AMBLS11_03720: bifunctional preprotein translocase subunit SecD/SecF [K12257]
  AMBLS11_12965: protein-export membrane protein SecF [K03074]
  AMBLS11_17060: Preprotein translocase subunit SecE [K03073]
  AMBLS11_08555: protein-export membrane protein secG [K03075]
  secY (AMBLS11_16365): preprotein translocase subunit SecY [K03076]
  yajC (AMBLS11_12975): preprotein translocase subunit YajC [K03210]
  AMBLS11_19015: inner membrane protein, 60 kDa [K03217]
  AMBLS11_14000: preprotein translocase subunit SecA [K03070; EC 7.4.2.8]
  AMBLS11_16785: signal recognition particle GTPase [K03110]
  AMBLS11_02165: preprotein translocase subunit SecB [K03071]
  AMBLS11_05905: signal recognition particle protein [K03106; EC 3.6.5.4]
  tatA (AMBLS11_02275): twin arginine translocase protein A [K03116]
  AMBLS11_02280: sec-independent translocase [K03117]
  AMBLS11_02285: Sec-independent periplasmic protein translocation protein TatC [K03118]
